Primary bile acid biosynthesis in Turicibacter sanguinis 1 (metagenomic species pangenome msp_0671)
Subsystem of Gut microbiome atlas model msp_0671, a genome-scale metabolic model of Turicibacter sanguinis 1 (metagenomic species pangenome msp_0671). It holds 4 reactions.
The model file names no subsystems; reactions are grouped by the subsystem or pathway that their identifiers have in BiGG, VMH, KEGG or MetaCyc, so a group may be only a fragment of its pathway.

1. Taurocholate amidohydrolase, EC 3.5.1.24
   H2O + Taurocholate <=> Taurine + Cholate  (cytosol)

2. chenodeoxycholoyltaurine amidohydrolase, EC 3.5.1.24, 3.5.1.74
   H2O + Taurochenodeoxycholate <=> Taurine + Chenodiol  (cytosol)

3. Glycochenodeoxycholate amidohydrolase, EC 3.5.1.24
   H2O + Glycochenodeoxycholate <=> Glycine + Chenodiol  (cytosol)

4. Glycocholate amidohydrolase, EC 3.5.1.24
   H2O + Glycocholate <=> Glycine + Cholate  (cytosol)